A KEGG organism pathway
Organism: Bifidobacterium animalis subsp. animalis ATCC 25527 (Prokaryotes > Bacteria > Actinomycetota > Bifidobacterium)
The steps and any description are KEGG's general ones. This genome's genes are matched to them by orthology.

[Genes]
BANAN_05360: peptidyl-prolyl cis-trans isomerase [K03767; EC 5.2.1.8]

The pathway described above: Viral life cycle - HIV-1 - Bifidobacterium animalis subsp. animalis ATCC 25527
KEGG pathway bni03250
Class: Genetic Information Processing > Information processing in viruses
